One subsystem of AGORA2 Escherichia coli str K 12 substr MDS42, a genome-scale metabolic model of Escherichia coli str K 12 substr MDS42, version 2.01: 1135 reactions (part 1 of 6).

reaction | equation | compartment | EC | gene rule | PMID
(S)-propane-1,2-diol diffusion extracellular to periplasm | (S)-propane-1,2-diol [extracellular space] ⇌ (S)-propane-1,2-diol [periplasm] | several | - | - | -
S-Propane-1,2-diol facilitated transport, periplasmatic | (S)-propane-1,2-diol [periplasm] ⇌ (S)-propane-1,2-diol [cytosol] | several | - | - | -
1,5-Diaminopentane diffusion extracellular to periplasm | 1,5-Diaminopentane [extracellular space] ⇌ 1,5-Diaminopentane [periplasm] | several | - | - | -
Lysine/Cadaverine antiporter, periplasmatic | 1,5-Diaminopentane [cytosol] + proton [periplasm] + L-lysine [periplasm] ⇌ 1,5-Diaminopentane [periplasm] + proton [cytosol] + L-lysine [cytosol] | several | - | - | -
L-lysine reversible transport via proton symport, periplasmatic | proton [periplasm] + L-lysine [periplasm] ⇌ proton [cytosol] + L-lysine [cytosol] | several | - | - | -
L-lysine transport out via proton antiport (cytoplasm to extracellular), periplasmatic | proton [periplasm] + L-lysine [cytosol] → proton [cytosol] + L-lysine [periplasm] | several | - | - | -
L-lysine diffusion extracellular to periplasm | L-lysine [extracellular space] ⇌ L-lysine [periplasm] | several | - | - | -
1,5-Diaminopentane (cadaverine) export, periplasmatic | 1,5-Diaminopentane [cytosol] → 1,5-Diaminopentane [periplasm] | several | - | - | -
1-hydroxy S-ibuprofen-glucuronide diffusion extracellular to periplasm | 1-hydroxy S-ibuprofen-glucuronide [extracellular space] ⇌ 1-hydroxy S-ibuprofen-glucuronide [periplasm] | several | - | - | -
Glucuronate transport in via proton symport (in),1-hydroxy S-ibuprofen-glucuronide, periplasmatic | 1-hydroxy S-ibuprofen-glucuronide [periplasm] + proton [periplasm] → 1-hydroxy S-ibuprofen-glucuronide [cytosol] + proton [cytosol] | several | - | - | -
beta-glucuronidase reaction product export,1-hydroxy S-ibuprofen, periplasmatic | 1-hydroxy S-ibuprofen [cytosol] → 1-hydroxy S-ibuprofen [periplasm] | several | - | - | -
1-hydroxy S-ibuprofen diffusion extracellular to periplasm | 1-hydroxy S-ibuprofen [extracellular space] ⇌ 1-hydroxy S-ibuprofen [periplasm] | several | - | - | -
1-OH-midazolam-glucuronide diffusion extracellular to periplasm | 1-OH-midazolam-glucuronide [extracellular space] ⇌ 1-OH-midazolam-glucuronide [periplasm] | several | - | - | -
Glucuronate transport in via proton symport 1-OH-midazolam-glucuronide, periplasmatic | 1-OH-midazolam-glucuronide [periplasm] + proton [periplasm] → 1-OH-midazolam-glucuronide [cytosol] + proton [cytosol] | several | - | - | -
beta-glucuronidase reaction product export 1-OH-midazolam, periplasmatic | 1-OH-midazolam [cytosol] → 1-OH-midazolam [periplasm] | several | - | - | -
1-OH-midazolam diffusion extracellular to periplasm | 1-OH-midazolam [extracellular space] ⇌ 1-OH-midazolam [periplasm] | several | - | - | -
2-Dehydro-3-deoxy-D-gluconate diffusion extracellular to periplasm | 2-Dehydro-3-deoxy-D-gluconate [extracellular space] ⇌ 2-Dehydro-3-deoxy-D-gluconate [periplasm] | several | - | - | -
2-dehydro-3-deoxy-D-gluconate transport via proton symport, reversible, periplasmatic | 2-Dehydro-3-deoxy-D-gluconate [periplasm] + proton [periplasm] ⇌ 2-Dehydro-3-deoxy-D-gluconate [cytosol] + proton [cytosol] | several | - | - | -
2-Demethylmenaquinone 8 diffusion extracellular to periplasm | 2-Demethylmenaquinone 8 [extracellular space] ⇌ 2-Demethylmenaquinone 8 [periplasm] | several | - | - | -
2-Demethylmenaquinone 8 uptake via ABC transporter, periplasmatic | 2-Demethylmenaquinone 8 [periplasm] + ATP [cytosol] + Water [cytosol] → 2-Demethylmenaquinone 8 [cytosol] + ADP [cytosol] + proton [cytosol] + hydrogenphosphate [cytosol] | several | - | - | -
2-hydroxy-atorvastatin-acyl-glucuronide diffusion extracellular to periplasm | 2-hydroxy-atorvastatin-acyl-glucuronide [extracellular space] ⇌ 2-hydroxy-atorvastatin-acyl-glucuronide [periplasm] | several | - | - | -
Glucuronate transport in via proton symport 2-hydroxy-atorvastatin-acyl-glucuronide, periplasmatic | 2-hydroxy-atorvastatin-acyl-glucuronide [periplasm] + proton [periplasm] → 2-hydroxy-atorvastatin-acyl-glucuronide [cytosol] + proton [cytosol] | several | - | - | -
beta-glucuronidase reaction product export 2-hydroxy-atorvastatin-acid / ortho-hydroxy-atorvastatin acid, periplasmatic | 2-hydroxy-atorvastatin-acid / ortho-hydroxy-atorvastatin acid [cytosol] → 2-hydroxy-atorvastatin-acid / ortho-hydroxy-atorvastatin acid [periplasm] | several | - | - | -
2-hydroxy-atorvastatin-acid / ortho-hydroxy-atorvastatin acid diffusion extracellular to periplasm | 2-hydroxy-atorvastatin-acid / ortho-hydroxy-atorvastatin acid [extracellular space] ⇌ 2-hydroxy-atorvastatin-acid / ortho-hydroxy-atorvastatin acid [periplasm] | several | - | - | -
2-hydroxy-atorvastatin-lactone-glucuronide diffusion extracellular to periplasm | 2-hydroxy-atorvastatin-lactone-glucuronide [extracellular space] ⇌ 2-hydroxy-atorvastatin-lactone-glucuronide [periplasm] | several | - | - | -
Glucuronate transport in via proton symport 2-hydroxy-atorvastatin-lactone-glucuronide, periplasmatic | 2-hydroxy-atorvastatin-lactone-glucuronide [periplasm] + proton [periplasm] → 2-hydroxy-atorvastatin-lactone-glucuronide [cytosol] + proton [cytosol] | several | - | - | -
beta-glucuronidase reaction product export 2-hydroxy-atorvastatin-lactone / ortho-hydroxy-atorvastatin lactone, periplasmatic | 2-hydroxy-atorvastatin-lactone / ortho-hydroxy-atorvastatin lactone [cytosol] → 2-hydroxy-atorvastatin-lactone / ortho-hydroxy-atorvastatin lactone [periplasm] | several | - | - | -
2-hydroxy-atorvastatin-lactone / ortho-hydroxy-atorvastatin lactone diffusion extracellular to periplasm | 2-hydroxy-atorvastatin-lactone / ortho-hydroxy-atorvastatin lactone [extracellular space] ⇌ 2-hydroxy-atorvastatin-lactone / ortho-hydroxy-atorvastatin lactone [periplasm] | several | - | - | -
2-hydroxy S-ibuprofen-glucuronide diffusion extracellular to periplasm | 2-hydroxy S-ibuprofen-glucuronide [extracellular space] ⇌ 2-hydroxy S-ibuprofen-glucuronide [periplasm] | several | - | - | -
Glucuronate transport in via proton symport (in),2-hydroxy S-ibuprofen-glucuronide, periplasmatic | 2-hydroxy S-ibuprofen-glucuronide [periplasm] + proton [periplasm] → 2-hydroxy S-ibuprofen-glucuronide [cytosol] + proton [cytosol] | several | - | - | -
beta-glucuronidase reaction product export,2-hydroxy-S-ibuprofen, periplasmatic | 2-hydroxy-S-ibuprofen [cytosol] → 2-hydroxy-S-ibuprofen [periplasm] | several | - | - | -
2-hydroxy-S-ibuprofen diffusion extracellular to periplasm | 2-hydroxy-S-ibuprofen [extracellular space] ⇌ 2-hydroxy-S-ibuprofen [periplasm] | several | - | - | -
2-Oxobutanoate diffusion extracellular to periplasm | 2-Oxobutanoate [extracellular space] ⇌ 2-Oxobutanoate [periplasm] | several | - | - | -
2-Oxobutanoate transport via proton symport, reversible, periplasmatic | 2-Oxobutanoate [periplasm] + proton [periplasm] ⇌ 2-Oxobutanoate [cytosol] + proton [cytosol] | several | - | - | -
2-Hydroxy Carbamazepine Glucuronide diffusion extracellular to periplasm | 2-Hydroxy Carbamazepine Glucuronide [extracellular space] ⇌ 2-Hydroxy Carbamazepine Glucuronide [periplasm] | several | - | - | -
Glucuronate transport in via proton symport 2-Hydroxy Carbamazepine Glucuronide, periplasmatic | 2-Hydroxy Carbamazepine Glucuronide [periplasm] + proton [periplasm] → 2-Hydroxy Carbamazepine Glucuronide [cytosol] + proton [cytosol] | several | - | - | -
beta-glucuronidase reaction product export 2-Hydroxycarbamazepine, periplasmatic | 2-Hydroxycarbamazepine [cytosol] → 2-Hydroxycarbamazepine [periplasm] | several | - | - | -
2-Hydroxycarbamazepine diffusion extracellular to periplasm | 2-Hydroxycarbamazepine [extracellular space] ⇌ 2-Hydroxycarbamazepine [periplasm] | several | - | - | -
2-Hydroxymetronidazole Glucuronide diffusion extracellular to periplasm | 2-Hydroxymetronidazole Glucuronide [extracellular space] ⇌ 2-Hydroxymetronidazole Glucuronide [periplasm] | several | - | - | -
Glucuronate transport in via proton symport 2-Hydroxymetronidazole Glucuronide, periplasmatic | 2-Hydroxymetronidazole Glucuronide [periplasm] + proton [periplasm] → 2-Hydroxymetronidazole Glucuronide [cytosol] + proton [cytosol] | several | - | - | -
beta-glucuronidase reaction product export 2-Hydroxymetronidazole, periplasmatic | 2-Hydroxymetronidazole [cytosol] → 2-Hydroxymetronidazole [periplasm] | several | - | - | -
2-Hydroxymetronidazole diffusion extracellular to periplasm | 2-Hydroxymetronidazole [extracellular space] ⇌ 2-Hydroxymetronidazole [periplasm] | several | - | - | -
3-hydroxy S-ibuprofen-glucuronide diffusion extracellular to periplasm | 3-hydroxy S-ibuprofen-glucuronide [extracellular space] ⇌ 3-hydroxy S-ibuprofen-glucuronide [periplasm] | several | - | - | -
Glucuronate transport in via proton symport (in),3-hydroxy S-ibuprofen-glucuronide, periplasmatic | 3-hydroxy S-ibuprofen-glucuronide [periplasm] + proton [periplasm] → 3-hydroxy S-ibuprofen-glucuronide [cytosol] + proton [cytosol] | several | - | - | -
beta-glucuronidase reaction product export,3-hydroxy S-ibuprofen, periplasmatic | 3-hydroxy S-ibuprofen [cytosol] → 3-hydroxy S-ibuprofen [periplasm] | several | - | - | -
3-hydroxy S-ibuprofen diffusion extracellular to periplasm | 3-hydroxy S-ibuprofen [extracellular space] ⇌ 3-hydroxy S-ibuprofen [periplasm] | several | - | - | -
beta-glucuronidase reaction product export 3-methoxy-acetaminophen, periplasmatic | 3-methoxy-acetaminophen [cytosol] → 3-methoxy-acetaminophen [periplasm] | several | - | - | -
3-methoxy-acetaminophen diffusion extracellular to periplasm | 3-methoxy-acetaminophen [extracellular space] ⇌ 3-methoxy-acetaminophen [periplasm] | several | - | - | -
3-Hydroxy Carbamazepine Glucuronide diffusion extracellular to periplasm | 3-Hydroxy Carbamazepine Glucuronide [extracellular space] ⇌ 3-Hydroxy Carbamazepine Glucuronide [periplasm] | several | - | - | -
Glucuronate transport in via proton symport 3-Hydroxy Carbamazepine Glucuronide, periplasmatic | 3-Hydroxy Carbamazepine Glucuronide [periplasm] + proton [periplasm] → 3-Hydroxy Carbamazepine Glucuronide [cytosol] + proton [cytosol] | several | - | - | -
beta-glucuronidase reaction product export 3-Hydroxycarbamazepine, periplasmatic | 3-Hydroxycarbamazepine [cytosol] → 3-Hydroxycarbamazepine [periplasm] | several | - | - | -
3-Hydroxycarbamazepine diffusion extracellular to periplasm | 3-Hydroxycarbamazepine [extracellular space] ⇌ 3-Hydroxycarbamazepine [periplasm] | several | - | - | -
3-Hydroxydesloratadine Glucuronide diffusion extracellular to periplasm | 3-Hydroxydesloratadine Glucuronide [extracellular space] ⇌ 3-Hydroxydesloratadine Glucuronide [periplasm] | several | - | - | -
Glucuronate transport in via proton symport 3-Hydroxydesloratadine Glucuronide, periplasmatic | 3-Hydroxydesloratadine Glucuronide [periplasm] + proton [periplasm] → 3-Hydroxydesloratadine Glucuronide [cytosol] + proton [cytosol] | several | - | - | -
beta-glucuronidase reaction product export 3-Hydroxydesloratadine, periplasmatic | 3-Hydroxydesloratadine [cytosol] → 3-Hydroxydesloratadine [periplasm] | several | - | - | -
3-Hydroxydesloratadine diffusion extracellular to periplasm | 3-Hydroxydesloratadine [extracellular space] ⇌ 3-Hydroxydesloratadine [periplasm] | several | - | - | -
3-Hydroxy N-Desethylamiodarone Glucuronide (3-Hydroxy_MDEA_Glc) (M15) diffusion extracellular to periplasm | 3-Hydroxy N-Desethylamiodarone Glucuronide (3-Hydroxy_MDEA_Glc) (M15) [extracellular space] ⇌ 3-Hydroxy N-Desethylamiodarone Glucuronide (3-Hydroxy_MDEA_Glc) (M15) [periplasm] | several | - | - | -
Glucuronate transport in via proton symport 3-Hydroxy N-Desethylamiodarone Glucuronide (3-Hydroxy_MDEA_Glc) (M15), periplasmatic | 3-Hydroxy N-Desethylamiodarone Glucuronide (3-Hydroxy_MDEA_Glc) (M15) [periplasm] + proton [periplasm] → 3-Hydroxy N-Desethylamiodarone Glucuronide (3-Hydroxy_MDEA_Glc) (M15) [cytosol] + proton [cytosol] | several | - | - | -
beta-glucuronidase reaction product export 3-Hydroxy N-Desethylamiodarone (3-Hydroxy_MDEA) (M8), periplasmatic | 3-Hydroxy N-Desethylamiodarone (3-Hydroxy_MDEA) (M8) [cytosol] → 3-Hydroxy N-Desethylamiodarone (3-Hydroxy_MDEA) (M8) [periplasm] | several | - | - | -
3-Hydroxy N-Desethylamiodarone (3-Hydroxy_MDEA) (M8) diffusion extracellular to periplasm | 3-Hydroxy N-Desethylamiodarone (3-Hydroxy_MDEA) (M8) [extracellular space] ⇌ 3-Hydroxy N-Desethylamiodarone (3-Hydroxy_MDEA) (M8) [periplasm] | several | - | - | -
3-Hydroxymorphinan O-Glucuronide diffusion extracellular to periplasm | 3-Hydroxymorphinan O-Glucuronide [extracellular space] ⇌ 3-Hydroxymorphinan O-Glucuronide [periplasm] | several | - | - | -
Glucuronate transport in via proton symport 3-Hydroxymorphinan O-Glucuronide, periplasmatic | 3-Hydroxymorphinan O-Glucuronide [periplasm] + proton [periplasm] → 3-Hydroxymorphinan O-Glucuronide [cytosol] + proton [cytosol] | several | - | - | -
beta-glucuronidase reaction product export 3-Hydroxymorphinan, periplasmatic | 3-Hydroxymorphinan [cytosol] → 3-Hydroxymorphinan [periplasm] | several | - | - | -
3-Hydroxymorphinan diffusion extracellular to periplasm | 3-Hydroxymorphinan [extracellular space] ⇌ 3-Hydroxymorphinan [periplasm] | several | - | - | -
4-Aminobutanoate diffusion extracellular to periplasm | 4-Aminobutanoate [extracellular space] ⇌ 4-Aminobutanoate [periplasm] | several | - | - | -
4-aminobutyrate reversible transport in via proton symport, irreversible, periplasmatic | 4-Aminobutanoate [periplasm] + proton [periplasm] → 4-Aminobutanoate [cytosol] + proton [cytosol] | several | - | - | -
4-aminobutyrate/glutamate antiport, periplasmatic | 4-Aminobutanoate [cytosol] + L-glutamate [periplasm] ⇌ 4-Aminobutanoate [periplasm] + L-glutamate [cytosol] | several | - | - | -
Na+/glutamate symport (reversible), periplasmatic | L-glutamate [periplasm] + Sodium [periplasm] ⇌ L-glutamate [cytosol] + Sodium [cytosol] | several | - | - | -
4-Aminobenzoate diffusion extracellular to periplasm | 4-Aminobenzoate [extracellular space] ⇌ 4-Aminobenzoate [periplasm] | several | - | - | -
4-aminobenzoic acid transport via proton symport, periplasmatic | 4-Aminobenzoate [periplasm] + proton [periplasm] → 4-Aminobenzoate [cytosol] + proton [cytosol] | several | - | - | -
4-Dehydroxytempol 1-O-Glucuronide diffusion extracellular to periplasm | 4-Dehydroxytempol 1-O-Glucuronide [extracellular space] ⇌ 4-Dehydroxytempol 1-O-Glucuronide [periplasm] | several | - | - | -
Glucuronate transport in via proton symport 4-Dehydroxytempol 1-O-Glucuronide, periplasmatic | 4-Dehydroxytempol 1-O-Glucuronide [periplasm] + proton [periplasm] → 4-Dehydroxytempol 1-O-Glucuronide [cytosol] + proton [cytosol] | several | - | - | -
beta-glucuronidase reaction product export 4-Dehydroxytempol, periplasmatic | 4-Dehydroxytempol [cytosol] → 4-Dehydroxytempol [periplasm] | several | - | - | -
4-Dehydroxytempol diffusion extracellular to periplasm | 4-Dehydroxytempol [extracellular space] ⇌ 4-Dehydroxytempol [periplasm] | several | - | - | -
4-OH-midazolam-glucuronide diffusion extracellular to periplasm | 4-OH-midazolam-glucuronide [extracellular space] ⇌ 4-OH-midazolam-glucuronide [periplasm] | several | - | - | -
Glucuronate transport in via proton symport 4-OH-midazolam-glucuronide, periplasmatic | 4-OH-midazolam-glucuronide [periplasm] + proton [periplasm] → 4-OH-midazolam-glucuronide [cytosol] + proton [cytosol] | several | - | - | -
beta-glucuronidase reaction product export 4-OH-midazolam, periplasmatic | 4-OH-midazolam [cytosol] → 4-OH-midazolam [periplasm] | several | - | - | -
4-OH-midazolam diffusion extracellular to periplasm | 4-OH-midazolam [extracellular space] ⇌ 4-OH-midazolam [periplasm] | several | - | - | -
4-Hydroxydiclofenac Glucuronide diffusion extracellular to periplasm | 4-Hydroxydiclofenac Glucuronide [extracellular space] ⇌ 4-Hydroxydiclofenac Glucuronide [periplasm] | several | - | - | -
Glucuronate transport in via proton symport 4-Hydroxydiclofenac Glucuronide, periplasmatic | 4-Hydroxydiclofenac Glucuronide [periplasm] + proton [periplasm] → 4-Hydroxydiclofenac Glucuronide [cytosol] + proton [cytosol] | several | - | - | -
beta-glucuronidase reaction product export 4-Hydroxydiclofenac, periplasmatic | 4-Hydroxydiclofenac [cytosol] → 4-Hydroxydiclofenac [periplasm] | several | - | - | -
4-Hydroxydiclofenac diffusion extracellular to periplasm | 4-Hydroxydiclofenac [extracellular space] ⇌ 4-Hydroxydiclofenac [periplasm] | several | - | - | -
4-Hydroxybenzyl Ketoprofen Glucuronide diffusion extracellular to periplasm | 4-Hydroxybenzyl Ketoprofen Glucuronide [extracellular space] ⇌ 4-Hydroxybenzyl Ketoprofen Glucuronide [periplasm] | several | - | - | -
Glucuronate transport in via proton symport 4-Hydroxybenzyl Ketoprofen Glucuronide, periplasmatic | 4-Hydroxybenzyl Ketoprofen Glucuronide [periplasm] + proton [periplasm] → 4-Hydroxybenzyl Ketoprofen Glucuronide [cytosol] + proton [cytosol] | several | - | - | -
beta-glucuronidase reaction product export 4-Hydroxybenzyl Ketoprofen, periplasmatic | 4-Hydroxybenzyl Ketoprofen [cytosol] → 4-Hydroxybenzyl Ketoprofen [periplasm] | several | - | - | -
4-Hydroxybenzyl Ketoprofen diffusion extracellular to periplasm | 4-Hydroxybenzyl Ketoprofen [extracellular space] ⇌ 4-Hydroxybenzyl Ketoprofen [periplasm] | several | - | - | -
4-Hydroxy Levamisole Glucuronide diffusion extracellular to periplasm | 4-Hydroxy Levamisole Glucuronide [extracellular space] ⇌ 4-Hydroxy Levamisole Glucuronide [periplasm] | several | - | - | -
Glucuronate transport in via proton symport 4-Hydroxy Levamisole Glucuronide, periplasmatic | 4-Hydroxy Levamisole Glucuronide [periplasm] + proton [periplasm] → 4-Hydroxy Levamisole Glucuronide [cytosol] + proton [cytosol] | several | - | - | -
beta-glucuronidase reaction product export 4-Hydroxy Levamisole (M1), periplasmatic | 4-Hydroxy Levamisole (M1) [cytosol] → 4-Hydroxy Levamisole (M1) [periplasm] | several | - | - | -
4-Hydroxy Levamisole (M1) diffusion extracellular to periplasm | 4-Hydroxy Levamisole (M1) [extracellular space] ⇌ 4-Hydroxy Levamisole (M1) [periplasm] | several | - | - | -
4-Hydroxymethamphetamine Glucuronide diffusion extracellular to periplasm | 4-Hydroxymethamphetamine Glucuronide [extracellular space] ⇌ 4-Hydroxymethamphetamine Glucuronide [periplasm] | several | - | - | -
Glucuronate transport in via proton symport 4-Hydroxymethamphetamine Glucuronide, periplasmatic | 4-Hydroxymethamphetamine Glucuronide [periplasm] + proton [periplasm] → 4-Hydroxymethamphetamine Glucuronide [cytosol] + proton [cytosol] | several | - | - | -
beta-glucuronidase reaction product export 4-Hydroxymethamphetamine, periplasmatic | 4-Hydroxymethamphetamine [cytosol] → 4-Hydroxymethamphetamine [periplasm] | several | - | - | -
4-Hydroxymethamphetamine diffusion extracellular to periplasm | 4-Hydroxymethamphetamine [extracellular space] ⇌ 4-Hydroxymethamphetamine [periplasm] | several | - | - | -
4-Hydroxypropranolol Glucuronide diffusion extracellular to periplasm | 4-Hydroxypropranolol Glucuronide [extracellular space] ⇌ 4-Hydroxypropranolol Glucuronide [periplasm] | several | - | - | -
Glucuronate transport in via proton symport 4-Hydroxypropranolol Glucuronide, periplasmatic | 4-Hydroxypropranolol Glucuronide [periplasm] + proton [periplasm] → 4-Hydroxypropranolol Glucuronide [cytosol] + proton [cytosol] | several | - | - | -
beta-glucuronidase reaction product export 4-Hydroxypropanolol, periplasmatic | 4-Hydroxypropanolol [cytosol] → 4-Hydroxypropanolol [periplasm] | several | - | - | -
4-Hydroxypropanolol diffusion extracellular to periplasm | 4-Hydroxypropanolol [extracellular space] ⇌ 4-Hydroxypropanolol [periplasm] | several | - | - | -
4-Hydroxy Triazolam Glucuronide diffusion extracellular to periplasm | 4-Hydroxy Triazolam Glucuronide [extracellular space] ⇌ 4-Hydroxy Triazolam Glucuronide [periplasm] | several | - | - | -
Glucuronate transport in via proton symport 4-Hydroxy Triazolam Glucuronide, periplasmatic | 4-Hydroxy Triazolam Glucuronide [periplasm] + proton [periplasm] → 4-Hydroxy Triazolam Glucuronide [cytosol] + proton [cytosol] | several | - | - | -
beta-glucuronidase reaction product export 4-Hydroxytriazolam, periplasmatic | 4-Hydroxytriazolam [cytosol] → 4-Hydroxytriazolam [periplasm] | several | - | - | -
4-Hydroxytriazolam diffusion extracellular to periplasm | 4-Hydroxytriazolam [extracellular space] ⇌ 4-Hydroxytriazolam [periplasm] | several | - | - | -
4-Hydroxyvoriconazole Glucuronide diffusion extracellular to periplasm | 4-Hydroxyvoriconazole Glucuronide [extracellular space] ⇌ 4-Hydroxyvoriconazole Glucuronide [periplasm] | several | - | - | -
Glucuronate transport in via proton symport 4-Hydroxyvoriconazole Glucuronide, periplasmatic | 4-Hydroxyvoriconazole Glucuronide [periplasm] + proton [periplasm] → 4-Hydroxyvoriconazole Glucuronide [cytosol] + proton [cytosol] | several | - | - | -
beta-glucuronidase reaction product export 4-Hydroxyvoriconazole, periplasmatic | 4-Hydroxyvoriconazole [cytosol] → 4-Hydroxyvoriconazole [periplasm] | several | - | - | -
4-Hydroxyvoriconazole diffusion extracellular to periplasm | 4-Hydroxyvoriconazole [extracellular space] ⇌ 4-Hydroxyvoriconazole [periplasm] | several | - | - | -
5-aminosalicylic acid (Mesalamine) diffusion extracellular to periplasm | 5-Aminosalicylic Acid (Mesalamine) [extracellular space] ⇌ 5-Aminosalicylic Acid (Mesalamine) [periplasm] | several | - | - | -
5-aminosalicylic acid permease, periplasmatic | 5-Aminosalicylic Acid (Mesalamine) [periplasm] ⇌ 5-Aminosalicylic Acid (Mesalamine) [cytosol] | several | - | - | -
5-Fluorouracil diffusion extracellular to periplasm | 5-Fluorouracil [extracellular space] ⇌ 5-Fluorouracil [periplasm] | several | - | - | -
5-Fluorouracil transport via Faciliated Diffusion, periplasmatic | 5-Fluorouracil [periplasm] ⇌ 5-Fluorouracil [cytosol] | several | - | - | -
5-Methyltetrahydrofolate diffusion extracellular to periplasm | 5-Methyltetrahydrofolate [extracellular space] ⇌ 5-Methyltetrahydrofolate [periplasm] | several | - | - | -
5-hydroxy-fluvastatin-glucuronide diffusion extracellular to periplasm | 5-hydroxy-fluvastatin-glucuronide [extracellular space] ⇌ 5-hydroxy-fluvastatin-glucuronide [periplasm] | several | - | - | -
Glucuronate transport in via proton symport 5-hydroxy-fluvastatin-glucuronide, periplasmatic | 5-hydroxy-fluvastatin-glucuronide [periplasm] + proton [periplasm] → 5-hydroxy-fluvastatin-glucuronide [cytosol] + proton [cytosol] | several | - | - | -
beta-glucuronidase reaction product export 5-hydroxy-fluvastatin, periplasmatic | 5-hydroxy-fluvastatin [cytosol] → 5-hydroxy-fluvastatin [periplasm] | several | - | - | -
5-hydroxy-fluvastatin diffusion extracellular to periplasm | 5-hydroxy-fluvastatin [extracellular space] ⇌ 5-hydroxy-fluvastatin [periplasm] | several | - | - | -
5-Hydroxy-Sulfapyridine-O-Glucuronide diffusion extracellular to periplasm | 5-Hydroxy-Sulfapyridine-O-Glucuronide [extracellular space] ⇌ 5-Hydroxy-Sulfapyridine-O-Glucuronide [periplasm] | several | - | - | -
Glucuronate transport in via proton symport 5-Hydroxy-Sulfapyridine-O-Glucuronide, periplasmatic | 5-Hydroxy-Sulfapyridine-O-Glucuronide [periplasm] + proton [periplasm] → 5-Hydroxy-Sulfapyridine-O-Glucuronide [cytosol] + proton [cytosol] | several | - | - | -
beta-glucuronidase reaction product export 5-Hydroxy-Sulfapyridine, periplasmatic | 5-Hydroxy-Sulfapyridine [cytosol] → 5-Hydroxy-Sulfapyridine [periplasm] | several | - | - | -
5-Hydroxy-Sulfapyridine diffusion extracellular to periplasm | 5-Hydroxy-Sulfapyridine [extracellular space] ⇌ 5-Hydroxy-Sulfapyridine [periplasm] | several | - | - | -
6-beta-OH-gliclazide-glucuronide diffusion extracellular to periplasm | 6-beta-OH-gliclazide-glucuronide [extracellular space] ⇌ 6-beta-OH-gliclazide-glucuronide [periplasm] | several | - | - | -
Glucuronate transport in via proton symport 6-beta-OH-gliclazide-glucuronide, periplasmatic | 6-beta-OH-gliclazide-glucuronide [periplasm] + proton [periplasm] → 6-beta-OH-gliclazide-glucuronide [cytosol] + proton [cytosol] | several | - | - | -
beta-glucuronidase reaction product export 6-beta-OH-gliclazide, periplasmatic | 6-beta-OH-gliclazide [cytosol] → 6-beta-OH-gliclazide [periplasm] | several | - | - | -
6-beta-OH-gliclazide diffusion extracellular to periplasm | 6-beta-OH-gliclazide [extracellular space] ⇌ 6-beta-OH-gliclazide [periplasm] | several | - | - | -
6-hydroxy-fluvastatin-glucuronide diffusion extracellular to periplasm | 6-hydroxy-fluvastatin-glucuronide [extracellular space] ⇌ 6-hydroxy-fluvastatin-glucuronide [periplasm] | several | - | - | -
Glucuronate transport in via proton symport 6-hydroxy-fluvastatin-glucuronide, periplasmatic | 6-hydroxy-fluvastatin-glucuronide [periplasm] + proton [periplasm] → 6-hydroxy-fluvastatin-glucuronide [cytosol] + proton [cytosol] | several | - | - | -
beta-glucuronidase reaction product export 6-hydroxy-fluvastatin, periplasmatic | 6-hydroxy-fluvastatin [cytosol] → 6-hydroxy-fluvastatin [periplasm] | several | - | - | -
6-hydroxy-fluvastatin diffusion extracellular to periplasm | 6-hydroxy-fluvastatin [extracellular space] ⇌ 6-hydroxy-fluvastatin [periplasm] | several | - | - | -
7-beta-OH-gliclazide-glucuronide diffusion extracellular to periplasm | 7-beta-OH-gliclazide-glucuronide [extracellular space] ⇌ 7-beta-OH-gliclazide-glucuronide [periplasm] | several | - | - | -
Glucuronate transport in via proton symport (in),7-beta-OH-gliclazide-glucuronide, periplasmatic | 7-beta-OH-gliclazide-glucuronide [periplasm] + proton [periplasm] → 7-beta-OH-gliclazide-glucuronide [cytosol] + proton [cytosol] | several | - | - | -
beta-glucuronidase reaction product export,7-beta-OH-gliclazide, periplasmatic | 7-beta-OH-gliclazide [cytosol] → 7-beta-OH-gliclazide [periplasm] | several | - | - | -
7-beta-OH-gliclazide diffusion extracellular to periplasm | 7-beta-OH-gliclazide [extracellular space] ⇌ 7-beta-OH-gliclazide [periplasm] | several | - | - | -
7-Dehydrochenodeoxycholate diffusion extracellular to periplasm | 7-Dehydrochenodeoxycholate [extracellular space] ⇌ 7-Dehydrochenodeoxycholate [periplasm] | several | - | - | -
3alpha,12alpha-Dihydroxy-7-oxo-5beta-cholanate diffusion extracellular to periplasm | 3alpha,12alpha-Dihydroxy-7-oxo-5beta-cholanate [extracellular space] ⇌ 3alpha,12alpha-Dihydroxy-7-oxo-5beta-cholanate [periplasm] | several | - | - | -
Bile acid transport, 7-Dehydrocholate, periplasmatic | 3alpha,12alpha-Dihydroxy-7-oxo-5beta-cholanate [periplasm] + proton [periplasm] ⇌ 3alpha,12alpha-Dihydroxy-7-oxo-5beta-cholanate [cytosol] + proton [cytosol] | several | - | - | -
7-hydroxy-Efavirenz Glucuronide diffusion extracellular to periplasm | 7-hydroxy-Efavirenz Glucuronide [extracellular space] ⇌ 7-hydroxy-Efavirenz Glucuronide [periplasm] | several | - | - | -
Glucuronate transport in via proton symport 7-hydroxy-Efavirenz Glucuronide, periplasmatic | 7-hydroxy-Efavirenz Glucuronide [periplasm] + proton [periplasm] → 7-hydroxy-Efavirenz Glucuronide [cytosol] + proton [cytosol] | several | - | - | -
beta-glucuronidase reaction product export 7-hydroxy-Efavirenz, periplasmatic | 7-hydroxy-Efavirenz [cytosol] → 7-hydroxy-Efavirenz [periplasm] | several | - | - | -
7-hydroxy-Efavirenz diffusion extracellular to periplasm | 7-hydroxy-Efavirenz [extracellular space] ⇌ 7-hydroxy-Efavirenz [periplasm] | several | - | - | -
8,14-Dihydroxyefavirenz Glucuronide diffusion extracellular to periplasm | 8,14-Dihydroxyefavirenz Glucuronide [extracellular space] ⇌ 8,14-Dihydroxyefavirenz Glucuronide [periplasm] | several | - | - | -
Glucuronate transport in via proton symport 8 14-Dihydroxyefavirenz Glucuronide, periplasmatic | 8,14-Dihydroxyefavirenz Glucuronide [periplasm] + proton [periplasm] → 8,14-Dihydroxyefavirenz Glucuronide [cytosol] + proton [cytosol] | several | - | - | -
beta-glucuronidase reaction product export 8 14-Dihydroxyefavirenz, periplasmatic | 8,14-Dihydroxyefavirenz [cytosol] → 8,14-Dihydroxyefavirenz [periplasm] | several | - | - | -
8,14-Dihydroxyefavirenz diffusion extracellular to periplasm | 8,14-Dihydroxyefavirenz [extracellular space] ⇌ 8,14-Dihydroxyefavirenz [periplasm] | several | - | - | -
8-hydroxy-Efavirenz Glucuronide diffusion extracellular to periplasm | 8-hydroxy-Efavirenz Glucuronide [extracellular space] ⇌ 8-hydroxy-Efavirenz Glucuronide [periplasm] | several | - | - | -
Glucuronate transport in via proton symport 8-hydroxy-Efavirenz Glucuronide, periplasmatic | 8-hydroxy-Efavirenz Glucuronide [periplasm] + proton [periplasm] → 8-hydroxy-Efavirenz Glucuronide [cytosol] + proton [cytosol] | several | - | - | -
beta-glucuronidase reaction product export 8-hydroxy-Efavirenz, periplasmatic | 8-hydroxy-Efavirenz [cytosol] → 8-hydroxy-Efavirenz [periplasm] | several | - | - | -
8-hydroxy-Efavirenz diffusion extracellular to periplasm | 8-hydroxy-Efavirenz [extracellular space] ⇌ 8-hydroxy-Efavirenz [periplasm] | several | - | - | -
N-Acetyl-5-Aminosalicylic Acid permease, periplasmatic | N-Acetyl-5-Aminosalicylic Acid [cytosol] ⇌ N-Acetyl-5-Aminosalicylic Acid [periplasm] | several | - | - | -
N-Acetyl-5-Aminosalicylic Acid diffusion extracellular to periplasm | N-Acetyl-5-Aminosalicylic Acid [extracellular space] ⇌ N-Acetyl-5-Aminosalicylic Acid [periplasm] | several | - | - | -
acetoacetate diffusion extracellular to periplasm | Acetoacetate [extracellular space] ⇌ Acetoacetate [periplasm] | several | - | - | -
Acetoacetate Transport via Proton Symport, periplasmatic | Acetoacetate [periplasm] + proton [periplasm] ⇌ Acetoacetate [cytosol] + proton [cytosol] | several | - | - | -
acetaldehyde diffusion extracellular to periplasm | Acetaldehyde [extracellular space] ⇌ Acetaldehyde [periplasm] | several | - | - | -
Acetaldehyde Reversible Transport, periplasmatic | Acetaldehyde [periplasm] ⇌ Acetaldehyde [cytosol] | several | - | - | -
N-acetyl-D-glucosamine diffusion extracellular to periplasm | N-acetyl-D-glucosamine [extracellular space] ⇌ N-acetyl-D-glucosamine [periplasm] | several | - | - | -
N-Acetyl-D-glucosamine transport via PEP:Pyr PTS, periplasmatic | N-acetyl-D-glucosamine [periplasm] + Phosphoenolpyruvate [cytosol] → N-acetyl-D-glucosamine 6-phosphate(2-) [cytosol] + Pyruvate [cytosol] | several | - | - | -
N-Acetylisoniazid permease, periplasmatic | N-Acetylisoniazid [cytosol] ⇌ N-Acetylisoniazid [periplasm] | several | - | - | -
N-Acetylisoniazid diffusion extracellular to periplasm | N-Acetylisoniazid [extracellular space] ⇌ N-Acetylisoniazid [periplasm] | several | - | - | -
Acetaminophen glucuronide diffusion extracellular to periplasm | Acetaminophen glucuronide [extracellular space] ⇌ Acetaminophen glucuronide [periplasm] | several | - | - | -
Glucuronate transport in via proton symport Acetaminophen glucuronide, periplasmatic | Acetaminophen glucuronide [periplasm] + proton [periplasm] → Acetaminophen glucuronide [cytosol] + proton [cytosol] | several | - | - | -
Acetaminophen Glucuronide diffusion extracellular to periplasm | Acetaminophen Glucuronide [extracellular space] ⇌ Acetaminophen Glucuronide [periplasm] | several | - | - | -
Glucuronate transport in via proton symport Acetaminophen Glucuronide, periplasmatic | Acetaminophen Glucuronide [periplasm] + proton [periplasm] → Acetaminophen Glucuronide [cytosol] + proton [cytosol] | several | - | - | -
beta-glucuronidase reaction product export Acetaminophen, periplasmatic | acetaminophen/ paracetamol [cytosol] → acetaminophen/ paracetamol [periplasm] | several | - | - | -
acetaminophen/ paracetamol diffusion extracellular to periplasm | acetaminophen/ paracetamol [extracellular space] ⇌ acetaminophen/ paracetamol [periplasm] | several | - | - | -
N-acetylneuraminate diffusion extracellular to periplasm | N-acetylneuraminate [extracellular space] ⇌ N-acetylneuraminate [periplasm] | several | - | - | -
N-acetylneuraminic acid uptake via ABC transporter, periplasmatic | N-acetylneuraminate [periplasm] + ATP [cytosol] + Water [cytosol] → N-acetylneuraminate [cytosol] + ADP [cytosol] + proton [cytosol] + hydrogenphosphate [cytosol] | several | - | - | -
Acetyl 4-Aminobenzoylglycine Glucuronide diffusion extracellular to periplasm | Acetyl 4-Aminobenzoylglycine Glucuronide [extracellular space] ⇌ Acetyl 4-Aminobenzoylglycine Glucuronide [periplasm] | several | - | - | -
Glucuronate transport in via proton symport Acetyl 4-Aminobenzoylglycine Glucuronide, periplasmatic | Acetyl 4-Aminobenzoylglycine Glucuronide [periplasm] + proton [periplasm] → Acetyl 4-Aminobenzoylglycine Glucuronide [cytosol] + proton [cytosol] | several | - | - | -
beta-glucuronidase reaction product export Acetyl 4-Aminobenzoylglycine, periplasmatic | Acetyl 4-Aminobenzoylglycine [cytosol] → Acetyl 4-Aminobenzoylglycine [periplasm] | several | - | - | -
Acetyl 4-Aminobenzoylglycine diffusion extracellular to periplasm | Acetyl 4-Aminobenzoylglycine [extracellular space] ⇌ Acetyl 4-Aminobenzoylglycine [periplasm] | several | - | - | -
acetate diffusion extracellular to periplasm | Acetate [extracellular space] ⇌ Acetate [periplasm] | several | - | - | -
acetate transporter, periplasmatic | Acetate [periplasm] ⇌ Acetate [cytosol] | several | - | - | -
Adenosine diffusion extracellular to periplasm | Adenosine [extracellular space] ⇌ Adenosine [periplasm] | several | - | - | -
Adenosine Transport Cnt3, periplasmatic | Adenosine [periplasm] + proton [periplasm] ⇌ Adenosine [cytosol] + proton [cytosol] | several | - | - | -
Adenosylcobalamin diffusion extracellular to periplasm | Adenosylcobalamin [extracellular space] ⇌ Adenosylcobalamin [periplasm] | several | - | - | -
Adenosylcobalamin transport via ABC system, periplasmatic | Adenosylcobalamin [periplasm] + ATP [cytosol] + Water [cytosol] → Adenosylcobalamin [cytosol] + ADP [cytosol] + proton [cytosol] + hydrogenphosphate [cytosol] | several | - | - | -
Release of B12 by SIMPle Diffusion, periplasmatic | Adenosylcobalamin [cytosol] → Adenosylcobalamin [periplasm] | several | - | - | -
2-Oxoglutarate diffusion extracellular to periplasm | 2-Oxoglutarate [extracellular space] ⇌ 2-Oxoglutarate [periplasm] | several | - | - | -

Subsystem: Transport, periplasmatic